One subsystem of Negativibacillus_faecipullorum_corn_gapFilled_adapted (ParkinsonLab/Chicken_microbiome), a genome-scale metabolic model of an organism or community that the file does not name: 15 reactions and 38 genes.

reaction | equation | compartment | EC | gene rule | PMID
ATP phosphohydrolase (protein-secreting) | H2O + ATP -> Phosphate + H+ + ADP | cytosol | 7.6.2.2, 3.6.3.44 | (k141_1026_4451_6031 or k141_1104_8854_10596 or k141_170_1771_3543 or k141_491_535_2112 or k141_844_2615_1053) and (k141_1026_2616_4145 or k141_1104_7205_8830 or k141_1119_1906_944 or k141_1119_2885_1896 or k141_1180_490_1872 or k141_1296_416_1366 or k141_1354_1970_159 or k141_1365_1473_511 or k141_1508_6978_7718 or k141_1625_2277_1396 or k141_1625_3323_2502 or k141_170_161_1732 or k141_236_1263_373 or k141_236_2359_1343 or k141_384_2775_1969 or k141_384_3817_2873 or k141_385_903_163 or k141_471_3144_4094 or k141_510_734_2254 or k141_548_1954_575 or k141_778_4_1686) and k141_1034_453_1064 and (k141_104_946_101 or k141_1577_3887_3300 or k141_895_700_1545) and (k141_1203_1372_2388 or k141_1393_2191_3162) and (k141_1214_845_2188 or k141_1393_3976_4467 or k141_676_1_732 or k141_895_77_661) | -
ATP:2'-deoxy-5-hydroxymethylcytidine-5'-diphosphate phosphotransferase | ATP + 2'-Deoxy-5-hydroxymethylcytidine-5'-diphosphate <-> ADP + 2'-Deoxy-5-hydroxymethylcytidine-5'-triphosphate | cytosol | 2.7.4.6 | k141_1648_5074_4448 | -
ATP:UDP phosphotransferase | ATP + UDP <-> ADP + UTP | cytosol | 2.7.4.6 | k141_1648_5074_4448 | -
ATP:GDP phosphotransferase | ATP + GDP <-> ADP + GTP | cytosol | 2.7.4.6 | k141_1648_5074_4448 | -
ATP:nucleoside-diphosphate phosphotransferase | ATP + NDP <-> ADP + NTP | cytosol | 2.7.4.6 | k141_1648_5074_4448 | -
ATP:CDP phosphotransferase | ATP + CDP <-> ADP + CTP | cytosol | 2.7.4.6 | k141_1648_5074_4448 | -
ATP:IDP phosphotransferase | ATP + IDP <-> ADP + ITP | cytosol | 2.7.4.6 | k141_1648_5074_4448 | -
ATP:dADP phosphotransferase | ATP + dADP <-> ADP + dATP | cytosol | 2.7.4.6 | k141_1648_5074_4448 | -
dCMP aminohydrolase | H2O + H+ + dCMP -> NH3 + dUMP | cytosol | 3.5.4.12 | k141_336_2636_3115 | -
ATP:dGDP phosphotransferase | ATP + dGDP <-> ADP + dGTP | cytosol | 2.7.4.6 | k141_1648_5074_4448 | -
ATP:dTDP phosphotransferase | ATP + dTDP <-> ADP + TTP | cytosol | 2.7.4.6 | k141_1648_5074_4448 | -
ATP:dCDP phosphotransferase | ATP + dCDP <-> ADP + dCTP | cytosol | 2.7.4.6 | k141_1648_5074_4448 | -
ATP:dUDP phosphotransferase | ATP + dUDP <-> ADP + dUTP | cytosol | 2.7.4.6 | k141_1648_5074_4448 | -
ATP:dIDP phosphotransferase | ATP + dIDP <-> ADP + dITP | cytosol | 2.7.4.6 | k141_1648_5074_4448 | -
dCMP deaminase (CMP) | H2O + H+ + CMP -> NH3 + UMP | cytosol | 3.5.4.12 | k141_336_2636_3115 | -

Subsystem: pyrimidine deoxyribonucleotides biosynthesis from CTP